Model Exported from COBRA Toolbox (emilpaulitz/PCM): MetaCyc:UMP biosynthesis I
Organism: an organism or community that the file does not name
4 reactions and 2 genes.

- H2O, water + 2 Adenosine 5-triphosphate + Glutamine + Bicarbonate -> 2 Adenosine 5-diphosphate + Orthophosphate + Glutamate + 2 H+, proton + Carbamoyl phosphate in the chloroplast. CBP synthase (EC 6.3.5.5), encoded by ATTul_0_1G36750 and ATTul_0_3G36640.
- 2 H+, proton + Orotate + 5-Phosphoribosyl 1-pyrophosphate -> Diphosphate, Pyrophosphate + Orotidine 5'-phosphate in the chloroplast. orotidine-5'-phosphate:diphosphate phospho-alpha-D-ribosyl-transferase (reversible), no gene assigned. Evidence and GPR from Uniprot or BRENDA
- Diphosphate, Pyrophosphate + Orotidine 5'-phosphate -> 2 H+, proton + Orotate + 5-Phosphoribosyl 1-pyrophosphate in the chloroplast. orotidine-5'-phosphate:diphosphate phospho-alpha-D-ribosyl-transferase, no gene assigned. Evidence and GPR from Uniprot or BRENDA
- Orotidine 5'-phosphate -> 2 H+, proton + Uridine 5-phosphate + CO2, carbon dioxide in the chloroplast. orotidine-5'-phosphate carboxy-lyase (UMP-forming), no gene assigned. Evidence and GPR from Uniprot or BRENDA

Genes: ATTul_0_1G36750, ATTul_0_3G36640